Flagellar assembly - Streptomyces sp. SAT1
KEGG pathway strt02040
Organism: Streptomyces sp. SAT1 (Prokaryotes > Bacteria > Actinomycetota > Streptomyces)
Derived from the reference map by orthology, which does not show that the pathway is active here.
Class: Cellular Processes > Cell motility

[Genes]
* A8713_09560: RNA polymerase subunit sigma-70 [K03086]
* A8713_23890: RNA polymerase sigma factor [K03086]
* A8713_22925: RNA polymerase subunit sigma-70 [K02405]
